Tetrahydrobiopterin metabolism in Staphylococcus lugdunensis N920143
Subsystem of AGORA2 Staphylococcus lugdunensis N920143, a genome-scale metabolic model of Staphylococcus lugdunensis N920143, version 2.01. It holds 4 reactions and 3 genes.

1. 6, 7-Dihydropteridine Reductase (DHPR), EC 1.5.1.34
   6,7-dihydrobiopterin + H+ + NADH -> NAD+ + 5,6,7,8-tetrahydrobiopterin  (cytosol)
   Genes: SLUG_RS02315

2. GTP Cyclohydrolase I (GTPCI), EC 3.5.4.16
   GTP + H2O -> 7,8-dihydroneopterin 3-triphosphate(4-) + Formate + H+  (cytosol)
   Genes: 1034809.4.2222_2.peg

3. 6-Pyruvoyltetrahydropterin Synthase (PTHPS), EC 4.2.3.12
   7,8-dihydroneopterin 3-triphosphate(4-) -> 6-pyruvoyl-5,6,7,8-tetrahydropterin + triphosphate(5-)  (cytosol)
   Genes: WP_014533201.1

4. NADPH:6, 7-Dihydropteridine Oxidoreductase Ec:1.5.1.34 (r0398)
   6,7-dihydrobiopterin + H+ + NADPH -> NADP+ + 5,6,7,8-tetrahydrobiopterin  (cytosol)
   Genes: SLUG_RS02315

Genes: SLUG_RS02315, 1034809.4.2222_2.peg, WP_014533201.1